Model Exported from COBRA Toolbox (hongzhonglu/yeast_GEM_multi_omics_analysis): Oxidative phosphorylation
Organism: Saccharomyces cerevisiae S288C
10 reactions and 52 genes.

1. ATP synthase (r_0226)
   ADP + 3 H+ + phosphate -> ATP + 2 H+ + H2O  (cytoplasm)
   Genes: ATP8 [Q0080] and ATP6 [Q0085] and OLI1 [Q0130] and ATP1 [YBL099W] and ATP3 [YBR039W] and ATP16 [YDL004W] and ATP5 [YDR298C] and ATP17 [YDR377W] and ATP2 [YJR121W] and ATP7 [YKL016C] and ATP14 [YLR295C] and ATP18 [YML081C-A] and ATP4 [YPL078C] and ATP15 [YPL271W] and TIM11 [YDR322C-A] and ATP20 [YPR020W] and ATP19 [YOL077W-A]

2. inorganic diphosphatase (r_0568)
   diphosphate + H2O -> H+ + 2 phosphate  (cytoplasm)
   Genes: IPP1 [YBR011C]

3. inorganic diphosphatase (r_0569)
   diphosphate + H2O -> H+ + 2 phosphate  (cytoplasm)
   Genes: PPA2 [YMR267W]

4. polyphosphate phosphohydrolase, v (r_4723)
   H2O + polyphosphate <-> H+ + 2 phosphate  (cytoplasm)
   Genes: PPX1 [YHR201C] or PPN1 [YDR452W]
   Note: Volatile esters and polyphosphate curation (PR #337)

5. polyphosphate phosphohydrolase, m (r_4724)
   H2O + polyphosphate <-> H+ + 2 phosphate  (cytoplasm)
   Genes: PPX1 [YHR201C] or PPN1 [YDR452W]
   Note: Volatile esters and polyphosphate curation (PR #337)

6. polyphosphate phosphohydrolase, n (r_4725)
   H2O + polyphosphate <-> H+ + 2 phosphate  (cytoplasm)
   Genes: PPX1 [YHR201C] or PPN1 [YDR452W]
   Note: Volatile esters and polyphosphate curation (PR #337)

7. ferrocytochrome-c:hydrogen-peroxide oxidoreductase (r_0437)
   2 ferrocytochrome c + hydrogen peroxide -> 2 ferricytochrome c + 2 H2O  (cytoplasm)
   Genes: (CYC7 [YEL039C] and CCP1 [YKR066C]) or (CYC1 [YJR048W] and CCP1 [YKR066C])
   Note: MetaNetX ID curated (PR #220)

8. ubiquinol:ferricytochrome c reductase (r_0439)
   2 ferricytochrome c + 1.266 H+ + ubiquinol-6 -> 2 ferrocytochrome c + 2.532 H+ + ubiquinone-6  (cytoplasm)
   Genes: (COB [Q0105] and COR1 [YBL045C] and QCR7 [YDR529C] and RIP1 [YEL024W] and CYC7 [YEL039C] and QCR6 [YFR033C] and QCR9 [YGR183C] and QCR10 [YHR001W-A] and QCR8 [YJL166W] and CYT1 [YOR065W] and QCR2 [YPR191W]) or (COB [Q0105] and COR1 [YBL045C] and QCR7 [YDR529C] and RIP1 [YEL024W] and QCR6 [YFR033C] and QCR9 [YGR183C] and QCR10 [YHR001W-A] and QCR8 [YJL166W] and CYC1 [YJR048W] and CYT1 [YOR065W] and QCR2 [YPR191W])

9. ferrocytochrome-c:oxygen oxidoreductase (r_0438)
   ferrocytochrome c + 1.266 H+ + 0.25 oxygen -> ferricytochrome c + 0.633 H+ + 0.5 H2O  (cytoplasm)
   Genes: (COX1 [Q0045] and COX2 [Q0250] and COX3 [Q0275] and COX9 [YDL067C] and CYC7 [YEL039C] and COX4 [YGL187C] and COX13 [YGL191W] and COX6 [YHR051W] and COX5B [YIL111W] and COX12 [YLR038C] and COX8 [YLR395C] and COX7 [YMR256C]) or (COX1 [Q0045] and COX2 [Q0250] and COX3 [Q0275] and COX9 [YDL067C] and CYC7 [YEL039C] and COX4 [YGL187C] and COX13 [YGL191W] and COX6 [YHR051W] and COX12 [YLR038C] and COX8 [YLR395C] and COX7 [YMR256C] and COX5A [YNL052W]) or (COX1 [Q0045] and COX2 [Q0250] and COX3 [Q0275] and COX9 [YDL067C] and COX4 [YGL187C] and COX13 [YGL191W] and COX6 [YHR051W] and COX5B [YIL111W] and CYC1 [YJR048W] and COX12 [YLR038C] and COX8 [YLR395C] and COX7 [YMR256C]) or (COX1 [Q0045] and COX2 [Q0250] and COX3 [Q0275] and COX9 [YDL067C] and COX4 [YGL187C] and COX13 [YGL191W] and COX6 [YHR051W] and CYC1 [YJR048W] and COX12 [YLR038C] and COX8 [YLR395C] and COX7 [YMR256C] and COX5A [YNL052W]) or (COX1 [Q0045] and COX2 [Q0250] and COX3 [Q0275] and COX9 [YDL067C] and COX23 [YHR116W] and COX20 [YDR231C] and COX18 [YGR062C] and COX16 [YJL003W] and COX11 [YPL132W] and COX19 [YLL018C-A])
   Note: MetaNetX ID curated (PR #220)

10. thiosulfate:ferricytochrome-c oxidoreductase (r_4382)
   2 ferricytochrome c + 2 thiosulfate <-> 2 ferrocytochrome c + tetrathionate  (cytoplasm)
   Note: added after the Biolog update (PR #149); R00029;tetrathionate_S Source | MetaNetX ID curated (PR #220) | KEGG ID curated (PR #220) | model.S(2597,3743) curated (PR #222) | model.S(2598,3743) curated (PR #222)